SRR9220375.asm1 (Gibbons-Lab/2021_microbiome_course_data): Membrane Lipid Metabolism
Organism: an organism or community that the file does not name
57 reactions and 31 genes.
The model file names no subsystems; reactions are grouped by the subsystem or pathway that their identifiers have in BiGG, VMH, KEGG or MetaCyc, so a group may be only a fragment of its pathway.

- FAD + Stearoyl-CoA (n-C18:0CoA) <-> FADH2 + Trans-Octadec-2-enoyl-CoA in the cytosol. Acyl-CoA dehydrogenase (octadecanoyl-CoA), encoded by k141_1320_286 or k141_1531_73 or k141_1580_2.
- Octadecenoyl-CoA (n-C18:1CoA) <-> Trans-Octadec-2-enoyl-CoA in the cytosol. 3-cis-2-trans-enoyl-CoA isomerase (EC 5.3.3.8), encoded by k141_1073_46 or k141_1374_97 or k141_1531_70 or k141_4_2 or k141_550_31 or k141_925_98.
- (S)-3-Hydroxyoctadecanoyl-CoA <-> H2O + Trans-Octadec-2-enoyl-CoA in the cytosol. 3-hydroxyacyl-CoA dehydratase (3-hydroxyoctadecanoyl-CoA) (EC 4.2.1.134, 4.2.1.17), encoded by k141_1073_46 or k141_1374_97 or k141_1531_70 or k141_4_2 or k141_550_105 or k141_550_31 or k141_925_98.
- Tetradecenoyl-CoA (n-C14:1CoA) <-> Trans-Tetradec-2-enoyl-CoA in the cytosol. 3-cis-2-trans-enoyl-CoA isomerase (EC 5.3.3.8), encoded by k141_1073_46 or k141_1374_97 or k141_1531_70 or k141_4_2 or k141_550_31 or k141_925_98.
- FAD + Tetradecanoyl-CoA (n-C14:0CoA) <-> FADH2 + Trans-Tetradec-2-enoyl-CoA in the cytosol. Acyl-CoA dehydrogenase (tetradecanoyl-CoA) (EC 1.3.3.6, 1.3.8.7, 1.3.8.8, 1.3.8.9, 1.3.99.-, 1.3.99.3), encoded by k141_1320_286 or k141_1531_73 or k141_1580_2.
- (S)-3-Hydroxytetradecanoyl-CoA <-> H2O + Trans-Tetradec-2-enoyl-CoA in the cytosol. 3-hydroxyacyl-CoA dehydratase (3-hydroxytetradecanoyl-CoA) (EC 4.2.1.17, 4.2.1.74), encoded by k141_1073_46 or k141_1374_97 or k141_1531_70 or k141_4_2 or k141_550_105 or k141_550_31 or k141_925_98.
- Hexadecenoyl-CoA (n-C16:1CoA) <-> Trans-Hexadec-2-enoyl-CoA in the cytosol. 3-cis-2-trans-enoyl-CoA isomerase (EC 5.3.3.8), encoded by k141_1073_46 or k141_1374_97 or k141_1531_70 or k141_4_2 or k141_550_31 or k141_925_98.
- FAD + Palmitoyl-CoA (n-C16:0CoA) <-> FADH2 + Trans-Hexadec-2-enoyl-CoA in the cytosol. Acyl-CoA dehydrogenase (hexadecanoyl-CoA) (EC 1.3.3.6, 1.3.8.7, 1.3.8.8, 1.3.8.9, 1.3.99.-, 1.3.99.3), encoded by k141_1320_286 or k141_1531_73 or k141_1580_2.
- (S)-3-Hydroxyhexadecanoyl-CoA <-> H2O + Trans-Hexadec-2-enoyl-CoA in the cytosol. 3-hydroxyacyl-CoA dehydratase (3-hydroxyhexadecanoyl-CoA) (EC 4.2.1.17, 4.2.1.74), encoded by k141_1073_46 or k141_1374_97 or k141_1531_70 or k141_4_2 or k141_550_105 or k141_550_31 or k141_925_98.
- 3-Oxododecanoyl-CoA + CoA -> Acetyl-CoA + Decanoyl-CoA (n-C10:0CoA) in the cytosol. 3-ketoacyl-CoA thiolase, encoded by k141_1374_96 or k141_550_106 or k141_770_8.
- 2 Acetyl-CoA <-> Acetoacetyl-CoA + CoA in the cytosol. Acetyl-CoA C-acetyltransferase (EC 2.3.1.9), encoded by k141_1374_96 or k141_550_106 or k141_695_106 or k141_770_8.
- Acetoacetyl-CoA + H+ + NADH <-> (S)-3-Hydroxybutanoyl-CoA + NAD+ in the cytosol. 3-hydroxyacyl-CoA dehydrogenase (acetoacetyl-CoA) (EC 1.1.1.35), encoded by k141_1374_97 or k141_1592_224 or k141_550_105.
- (S)-3-Hydroxybutanoyl-CoA <-> Crotonoyl-CoA + H2O in the cytosol. 3-hydroxyacyl-CoA dehydratase (3-hydroxybutanoyl-CoA) (EC 4.2.1.150, 4.2.1.17, 4.2.1.55), encoded by k141_1073_46 or k141_1374_97 or k141_1531_70 or k141_4_2 or k141_550_105 or k141_550_31 or k141_925_98.
- Crotonoyl-CoA + FADH2 -> Butanoyl-CoA + FAD in the cytosol. Acyl-CoA dehydrogenase (butanoyl-CoA), encoded by k141_1206_157 or k141_1580_2 or k141_1580_3 or k141_1580_4.
- Acetyl-CoA + Butanoyl-CoA <-> 3-Oxohexanoyl-CoA + CoA in the cytosol. Acetyl-CoA C-acyltransferase (butanoyl-CoA) (r) (EC 2.3.1.16, 2.3.1.9), encoded by k141_1374_96 or k141_550_106 or k141_695_106 or k141_770_8.
- 3-Oxohexanoyl-CoA + CoA -> Acetyl-CoA + Butanoyl-CoA in the cytosol. 3-ketoacyl-CoA thiolase, encoded by k141_1374_96 or k141_550_106 or k141_770_8.
- Acetyl-CoA + Hexanoyl-CoA (n-C6:0CoA) <-> 3-Oxooctanoyl-CoA + CoA in the cytosol. Acetyl-CoA C-acyltransferase (hexanoyl-CoA) (r) (EC 2.3.1.9), encoded by k141_1374_96 or k141_550_106 or k141_695_106 or k141_770_8.
- 3-Oxooctanoyl-CoA + CoA -> Acetyl-CoA + Hexanoyl-CoA (n-C6:0CoA) in the cytosol. 3-ketoacyl-CoA thiolase, encoded by k141_1374_96 or k141_550_106 or k141_770_8.
- Acetyl-CoA + Octanoyl-CoA (n-C8:0CoA) <-> 3-Oxodecanoyl-CoA + CoA in the cytosol. Acetyl-CoA C-acyltransferase (octanoyl-CoA) (r) (EC 2.3.1.16, 2.3.1.9), encoded by k141_1374_96 or k141_550_106 or k141_695_106 or k141_770_8.
- 3-Oxodecanoyl-CoA + CoA -> Acetyl-CoA + Octanoyl-CoA (n-C8:0CoA) in the cytosol. 3-ketoacyl-CoA thiolase, encoded by k141_1374_96 or k141_550_106 or k141_770_8.
- Acetyl-CoA + Decanoyl-CoA (n-C10:0CoA) <-> 3-Oxododecanoyl-CoA + CoA in the cytosol. Acetyl-CoA C-acyltransferase (decanoyl-CoA) (r) (EC 2.3.1.9), encoded by k141_1374_96 or k141_550_106 or k141_695_106 or k141_770_8.
- 3-Oxododecanoyl-CoA + H+ + NADH <-> (S)-3-Hydroxydodecanoyl-CoA + NAD+ in the cytosol. 3-hydroxyacyl-CoA dehydrogenase (3-oxododecanoyl-CoA) (EC 1.1.1.211, 1.1.1.35), encoded by k141_1374_97 or k141_550_105.
- (S)-3-Hydroxydodecanoyl-CoA <-> Trans-Dodec-2-enoyl-CoA + H2O in the cytosol. 3-hydroxyacyl-CoA dehydratase (3-hydroxydodecanoyl-CoA) (EC 4.2.1.17, 4.2.1.74), encoded by k141_1073_46 or k141_1374_97 or k141_1531_70 or k141_4_2 or k141_550_105 or k141_550_31 or k141_925_98.
- Dodecanoyl-CoA (n-C12:0CoA) + FAD <-> Trans-Dodec-2-enoyl-CoA + FADH2 in the cytosol. Acyl-CoA dehydrogenase (dodecanoyl-CoA) (EC 1.3.3.6, 1.3.8.7, 1.3.8.8, 1.3.99.-, 1.3.99.3), encoded by k141_1320_286 or k141_1531_73 or k141_1580_2.
- (S)-3-Hydroxydodecanoyl-CoA + NAD+ -> 3-Oxododecanoyl-CoA + H+ + NADH in the cytosol. 3-hydroxyacyl-CoA dehydrogenase (3-oxododecanoyl-CoA) (EC 1.1.1.211, 1.1.1.35), encoded by k141_1374_97 or k141_550_105.
- Acetyl-CoA + Dodecanoyl-CoA (n-C12:0CoA) <-> 3-Oxotetradecanoyl-CoA + CoA in the cytosol. Acetyl-CoA C-acyltransferase (dodecanoyl-CoA) (r) (EC 2.3.1.16, 2.3.1.9), encoded by k141_1374_96 or k141_550_106 or k141_695_106 or k141_770_8.
- 3-Oxotetradecanoyl-CoA + CoA -> Acetyl-CoA + Dodecanoyl-CoA (n-C12:0CoA) in the cytosol. 3-ketoacyl-CoA thiolase, encoded by k141_1374_96 or k141_550_106 or k141_770_8.
- Acetyl-CoA + Tetradecanoyl-CoA (n-C14:0CoA) <-> 3-Oxohexadecanoyl-CoA + CoA in the cytosol. Acetyl-CoA C-acyltransferase (tetradecanoyl-CoA) (r) (EC 2.3.1.155, 2.3.1.16, 2.3.1.9), encoded by k141_1374_96 or k141_550_106 or k141_695_106 or k141_770_8.
- 3-Oxohexadecanoyl-CoA + CoA -> Acetyl-CoA + Tetradecanoyl-CoA (n-C14:0CoA) in the cytosol. 3-ketoacyl-CoA thiolase, encoded by k141_1374_96 or k141_550_106 or k141_770_8.
- 3-Oxooctadecanoyl-CoA + CoA <-> Acetyl-CoA + Palmitoyl-CoA (n-C16:0CoA) in the cytosol. Acetyl-CoA acyltransferase (hexadecanoyl-CoA), (r), encoded by k141_1374_96 or k141_550_106 or k141_695_106 or k141_770_8.
- Acetyl-CoA + ATP + Bicarbonate -> ADP + H+ + Malonyl CoA + Phosphate in the cytosol. Acetyl-CoA carboxylase (EC 6.4.1.2), encoded by k141_1531_227 or k141_550_81 or k141_889_3 or k141_90_9 or k141_972_246 or k141_972_247 or (k141_1531_227 and k141_972_247) or (k141_550_81 and k141_972_247) or (k141_90_8 and k141_90_9) or (k141_972_246 and k141_972_247) or (k141_1531_227 and k141_550_81 and k141_972_246 and k141_972_247) or (k141_1531_227 and k141_340_2 and k141_550_81 and k141_972_246 and k141_972_247).
- Acyl carrier protein + Malonyl CoA <-> CoA + Malonyl-[acyl-carrier protein] in the cytosol. Malonyl-CoA-ACP transacylase (EC 2.3.1.-, 2.3.1.0, 2.3.1.39, 2.3.1.85, 2.3.1.86), encoded by k141_117_10 or k141_368_421 or k141_460_1 or (k141_368_419 and k141_368_421).
- Acetyl-CoA + Oxalate <-> Acetate + Oxalyl-CoA in the cytosol. Acetyl-CoA:oxalate CoA-transferase, encoded by k141_550_130.
- Acetyl-CoA + Propanoyl-CoA <-> 3-Ocopentanoyl-CoA + CoA in the cytosol. Acetyl-CoA C-acyltransferase (3-oxovaleryl-CoA), encoded by k141_1374_96 or k141_695_106 or k141_770_8.
- 3-Ocopentanoyl-CoA + H+ + NADH <-> 3-Hydroxypentoyl-CoA + NAD+ in the cytosol. 3-hydroxyacyl-CoA dehydrogenase (3-hydroxyacyl-CoA dehydrogenase (3-oxovaleryl-CoA)), encoded by k141_1374_97.
- 3-Hydroxypentoyl-CoA <-> H2O + Pent-2-enoyl-CoA in the cytosol. 3-hydroxyacyl-CoA dehydratase (3-hydroxypentanoyl-CoA), encoded by k141_1073_46 or k141_1374_97 or k141_1531_70 or k141_4_2 or k141_550_31 or k141_925_98.
- 3-Oxohexadecanoyl-CoA + H+ + NADH <-> (S)-3-Hydroxyhexadecanoyl-CoA + NAD+ in the cytosol. 3-hydroxyacyl-CoA dehydrogenase (3-oxohexadecanoyl-CoA) (EC 1.1.1.211, 1.1.1.35), encoded by k141_1374_97 or k141_550_105.
- (S)-3-Hydroxyhexadecanoyl-CoA + NAD+ -> 3-Oxohexadecanoyl-CoA + H+ + NADH in the cytosol. 3-hydroxyacyl-CoA dehydrogenase (3-oxohexadecanoyl-CoA) (EC 1.1.1.211, 1.1.1.35), encoded by k141_1374_97 or k141_550_105.
- 3-Oxotetradecanoyl-CoA + H+ + NADH <-> (S)-3-Hydroxytetradecanoyl-CoA + NAD+ in the cytosol. 3-hydroxyacyl-CoA dehydrogenase (3-oxotetradecanoyl-CoA) (EC 1.1.1.211, 1.1.1.35), encoded by k141_1374_97 or k141_550_105.
- (S)-3-Hydroxytetradecanoyl-CoA + NAD+ -> 3-Oxotetradecanoyl-CoA + H+ + NADH in the cytosol. 3-hydroxyacyl-CoA dehydrogenase (3-oxotetradecanoyl-CoA) (EC 1.1.1.211, 1.1.1.35), encoded by k141_1374_97 or k141_550_105.
- FAD + Octanoyl-CoA (n-C8:0CoA) <-> FADH2 + Trans-Oct-2-enoyl-CoA in the cytosol. Acyl-CoA dehydrogenase (octanoyl-CoA) (EC 1.3.3.6, 1.3.8.7, 1.3.8.8, 1.3.99.-, 1.3.99.3), encoded by k141_1320_286 or k141_1531_73 or k141_1580_2.
- (S)-3-Hydroxyoctanoyl-CoA <-> H2O + Trans-Oct-2-enoyl-CoA in the cytosol. 3-hydroxyacyl-CoA dehydratase (3-hydroxyoctanoyl-CoA) (EC 4.2.1.17, 4.2.1.74), encoded by k141_1073_46 or k141_1374_97 or k141_1531_70 or k141_4_2 or k141_550_105 or k141_550_31 or k141_925_98.
- 3-Oxodecanoyl-CoA + H+ + NADH <-> (S)-3-Hydroxydecanoyl-CoA + NAD+ in the cytosol. 3-hydroxyacyl-CoA dehydrogenase (3-oxodecanoyl-CoA) (EC 1.1.1.211, 1.1.1.35), encoded by k141_1374_97 or k141_550_105.
- (S)-3-Hydroxydecanoyl-CoA <-> Trans-Dec-2-enoyl-CoA + H2O in the cytosol. 3-hydroxyacyl-CoA dehydratase (3-hydroxydecanoyl-CoA) (EC 4.2.1.17, 4.2.1.74), encoded by k141_1073_46 or k141_1374_97 or k141_1531_70 or k141_4_2 or k141_550_105 or k141_550_31 or k141_925_98.
- Decanoyl-CoA (n-C10:0CoA) + FAD <-> Trans-Dec-2-enoyl-CoA + FADH2 in the cytosol. Acyl-CoA dehydrogenase (decanoyl-CoA) (EC 1.3.99.3), encoded by k141_1320_286 or k141_1531_73 or k141_1580_2.
- (S)-3-Hydroxydecanoyl-CoA + NAD+ -> 3-Oxodecanoyl-CoA + H+ + NADH in the cytosol. 3-hydroxyacyl-CoA dehydrogenase (3-oxodecanoyl-CoA) (EC 1.1.1.211, 1.1.1.35), encoded by k141_1374_97 or k141_550_105.
- FAD + Hexanoyl-CoA (n-C6:0CoA) <-> FADH2 + Trans-Hex-2-enoyl-CoA in the cytosol. Acyl-CoA dehydrogenase (hexanoyl-CoA) (EC 1.3.99.3), encoded by k141_1320_286 or k141_1531_73 or k141_1580_2.
- (S)-3-Hydroxyhexanoyl-CoA <-> H2O + Trans-Hex-2-enoyl-CoA in the cytosol. 3-hydroxyacyl-CoA dehydratase (3-hydroxyhexanoyl-CoA) (EC 4.2.1.17, 4.2.1.74), encoded by k141_1073_46 or k141_1374_97 or k141_1531_70 or k141_4_2 or k141_550_105 or k141_550_31 or k141_925_98.
- 3-Oxooctanoyl-CoA + H+ + NADH <-> (S)-3-Hydroxyoctanoyl-CoA + NAD+ in the cytosol. 3-hydroxyacyl-CoA dehydrogenase (3-oxooctanoyl-CoA) (EC 1.1.1.211, 1.1.1.35), encoded by k141_1374_97 or k141_550_105.
- (S)-3-Hydroxyoctanoyl-CoA + NAD+ -> 3-Oxooctanoyl-CoA + H+ + NADH in the cytosol. 3-hydroxyacyl-CoA dehydrogenase (3-oxooctanoyl-CoA) (EC 1.1.1.211, 1.1.1.35), encoded by k141_1374_97 or k141_550_105.
- Butanoyl-CoA + FAD -> Crotonoyl-CoA + FADH2 in the cytosol. Acyl-CoA dehydrogenase (butanoyl-CoA) (EC 1.3.3.6, 1.3.8.1, 1.3.8.7, 1.3.99.-, 1.3.99.3), encoded by k141_1320_286 or k141_1531_73 or k141_1580_2.
- 3-Oxohexanoyl-CoA + H+ + NADH <-> (S)-3-Hydroxyhexanoyl-CoA + NAD+ in the cytosol. 3-hydroxyacyl-CoA dehydrogenase (3-oxohexanoyl-CoA) (EC 1.1.1.211, 1.1.1.35), encoded by k141_1374_97 or k141_550_105.
- (S)-3-Hydroxyhexanoyl-CoA + NAD+ -> 3-Oxohexanoyl-CoA + H+ + NADH in the cytosol. 3-hydroxyacyl-CoA dehydrogenase (3-oxohexanoyl-CoA) (EC 1.1.1.211, 1.1.1.35), encoded by k141_1374_97 or k141_550_105.
- (S)-3-Hydroxybutanoyl-CoA + NAD+ -> Acetoacetyl-CoA + H+ + NADH in the cytosol. 3-hydroxyacyl-CoA dehydrogenase (acetoacetyl-CoA) (EC 1.1.1.35), encoded by k141_1374_97 or k141_550_105.
- Acetoacetyl-CoA + CoA -> 2 Acetyl-CoA in the cytosol. 3-ketoacyl-CoA thiolase (EC 2.3.1.9), encoded by k141_1374_96 or k141_550_106 or k141_770_8.
- 3-Oxooctadecanoyl-CoA + H+ + NADH <-> (S)-3-Hydroxyoctadecanoyl-CoA + NAD+ in the cytosol. 3-hydroxyacyl-CoA dehydrogenase (3-oxooctadecanoyl-CoA), peroxisomal (EC 1.1.1.35), encoded by k141_1374_97 or k141_550_105.
- (S)-3-Hydroxyoctadecanoyl-CoA + NAD+ -> 3-Oxooctadecanoyl-CoA + H+ + NADH in the cytosol. 3-hydroxyacyl-CoA dehydrogenase (3-oxooctadecanoyl-CoA) (EC 1.1.1.35), encoded by k141_1374_97 or k141_1531_70 or k141_550_105.

Genes: k141_1374_96, k141_550_106, k141_770_8, k141_695_106, k141_1531_227, k141_550_81, k141_889_3, k141_90_9, k141_972_246, k141_972_247, k141_90_8, k141_340_2, k141_1320_286, k141_1531_73, k141_1580_2, k141_1206_157, k141_1580_3, k141_1580_4, k141_550_130, k141_1073_46, k141_1374_97, k141_1531_70, k141_4_2, k141_550_31, k141_925_98, k141_550_105, k141_1592_224, k141_117_10, k141_368_421, k141_460_1, k141_368_419